One subsystem of blankName (saracardoso/Metabolic_Models), a genome-scale metabolic model of Homo sapiens: 63 reactions and 99 genes.

1. MAR06632, EC 1.1.1.300
   NADP+ + retinol => H+ + NADPH + retinal  (endoplasmic reticulum)
   Genes: RDH11 or DHRS9 or RDH8 or RDH10 or RDH12 or DHRS3

2. MAR06647, EC 1.2.1.36
   H2O + NAD+ + retinal => 2 H+ + NADH + retinoate  (endoplasmic reticulum)
   Genes: ALDH1A2 or ALDH1A1 Closed in the default model.

3. MAR06658, EC 1.14.14.1
   H+ + NADPH + O2 + retinoate => 18-hydroxy-all-trans-retinoate + H2O + NADP+  (endoplasmic reticulum)
   Genes: CYP3A43 or CYP2D6 or CYP3A5 or CYP2C18 or CYP2E1 or CYP2J2 or CYP19A1 or CYP1B1 or CYP2C9 or CYP2C8 or CYP1A1 or CYP1A2 or CYP4B1 or CYP2U1 or CYP3A4 or CYP3A7 or CYP2C19 or CYP2S1 or CYP4F11 or CYP4Z1 or CYP4F12 or CYP4X1 or CYP4F8 or CYP2B6 or CYP2F1 or CYP2A13 or CYP2A7 or CYP2A6
   Evidence: PMID 12091498, 10823918

4. MAR06660
   9-cis-retinoate <=> retinoate  (endoplasmic reticulum)
   Evidence: PMID 9647871

5. MAR06701, EC 1.14.-.-
   H+ + NADPH + O2 + retinoate => 4-hydroxy-all-trans-retinoate + H2O + NADP+  (endoplasmic reticulum)
   Genes: CYP26A1

6. MAR06703, EC 1.14.-.-
   4-hydroxy-all-trans-retinoate + H+ + NADPH + O2 => 4-oxo-all-trans-retinoate + 2 H2O + NADP+  (endoplasmic reticulum)
   Genes: CYP26B1

7. MAR08713, EC 2.4.1.17
   retinoate + UDP-glucuronate => retinoyl-glucuronide + UDP  (endoplasmic reticulum)
   Genes: UGT1A1 or UGT1A8 or UGT1A10

8. MAR06649, EC 1.14.14.1
   H+ + NADPH + O2 + retinal => 4-OH-retinal + H2O + NADP+  (endoplasmic reticulum)
   Genes: CYP1A2
   Evidence: PMID 9647871

9. MAR06650
   retinal => 9-cis-retinal  (endoplasmic reticulum)
   Genes: RBP2 or RBP1
   Evidence: PMID 9647871

10. MAR06652, EC 1.2.1.36
   9-cis-retinal + H2O + NAD+ => 9-cis-retinoate + 2 H+ + NADH  (endoplasmic reticulum)
   Genes: ALDH1A2 or ALDH1A1
   Evidence: PMID 11007799, 11279029, 10559215 Closed in the default model.

11. MAR06665, EC 1.14.-.-
   9-cis-retinoate + NADPH + O2 => 4-oxo-9-cis-retinoate + H+ + H2O + NADP+  (endoplasmic reticulum)
   Genes: CYP26B1
   Evidence: PMID 12091498, 10823918

12. MAR06669, EC 2.4.1.17
   4-oxo-9-cis-retinoate + UDP-glucuronate => 4-oxo-9-cis-retinoyl-beta-glucuronide + UDP  (endoplasmic reticulum)
   Genes: UGT2B10 or UGT2A3 or UGT2B28 or UGT3A1 or UGT2B4 or UGT1A6 or UGT3A2 or UGT2B7 or UGT2A1 or UGT2B15 or UGT2B17 or UGT2B11 or UGT1A5 or UGT1A9 or UGT1A1 or UGT1A8 or UGT1A10 or UGT1A3 or UGT1A7 or UGT1A4
   Evidence: PMID 8295481

13. MAR06654, EC 1.14.14.1
   9-cis-retinal + H+ + NADPH + O2 => 4-OH-9-cis-retinal + H2O + NADP+  (endoplasmic reticulum)
   Genes: CYP1A2
   Evidence: PMID 9647871

14. MAR06656, EC 1.14.14.1
   4-OH-9-cis-retinal + H+ + NADPH + O2 => 4-oxo-9-cis-retinal + 2 H2O + NADP+  (endoplasmic reticulum)
   Genes: CYP1A2

15. MAR06673
   13-cis-retinal <=> retinal  (endoplasmic reticulum)
   Evidence: PMID 9647871

16. MAR06633, EC 1.1.1.1, 1.1.1.105
   NAD+ + retinol => H+ + NADH + retinal  (endoplasmic reticulum)
   Genes: HSD17B6 or RDH5 or ADHFE1 or SDR16C5 or ADH6 or ADH1A or ADH7 or ADH1B or ADH5 or ADH4 or ADH1C Closed in the default model.

17. MAR06636, EC 3.1.1.1, 3.1.1.3
   H2O + retinyl-ester => H+ + retinol + fatty acid pool  (cytosol)
   Genes: PNPLA4 or LIPE or PNPLA3 or LIPG or AADAC or DAGLA or RBP4 or CES5A or DAGLB or LIPC or CEL or CES3 or CES2 or PNLIP or PNPLA2 or LIPF or PNLIPRP1 or CES1 or PNLIPRP3 or PNLIPRP2 Closed in the default model.

18. MAR06630, EC 1.1.1.300
   NADP+ + retinol => H+ + NADPH + retinal  (cytosol)
   Genes: RDH11 or DHRS9 or RDH8 or RDH10 or RDH12 or DHRS3 Closed in the default model.

19. MAR06646, EC 1.2.1.36
   H2O + NAD+ + retinal => 2 H+ + NADH + retinoate  (cytosol)
   Genes: ALDH1A2 or ALDH1A1 Closed in the default model.

20. MAR06657, EC 1.14.14.1
   H+ + NADPH + O2 + retinoate => 18-hydroxy-all-trans-retinoate + H2O + NADP+  (cytosol)
   Genes: CYP3A43 or CYP2D6 or CYP3A5 or CYP2C18 or CYP2E1 or CYP2J2 or CYP19A1 or CYP1B1 or CYP2C9 or CYP2C8 or CYP1A1 or CYP1A2 or CYP4B1 or CYP2U1 or CYP3A4 or CYP3A7 or CYP2C19 or CYP2S1 or CYP4F11 or CYP4Z1 or CYP4F12 or CYP4X1 or CYP4F8 or CYP2B6 or CYP2F1 or CYP2A13 or CYP2A7 or CYP2A6
   Evidence: PMID 12091498, 10823918

21. MAR06700, EC 1.14.-.-
   H+ + NADPH + O2 + retinoate => 4-hydroxy-all-trans-retinoate + H2O + NADP+  (cytosol)
   Genes: CYP26A1

22. MAR06702, EC 1.14.-.-
   4-hydroxy-all-trans-retinoate + H+ + NADPH + O2 => 4-oxo-all-trans-retinoate + 2 H2O + NADP+  (cytosol)
   Genes: CYP26B1

23. MAR08698
   2 H+ + NADPH + retinoate <=> H2O + NADP+ + retinal  (cytosol)

24. MAR06648, EC 1.14.14.1
   H+ + NADPH + O2 + retinal => 4-OH-retinal + H2O + NADP+  (cytosol)
   Genes: CYP1A2
   Evidence: PMID 9647871

25. MAR06651
   retinal => 11-cis-retinal  (cytosol)
   Genes: RBP2 or RBP1 Closed in the default model.

26. MAR06638, EC 1.1.1.105
   11-cis-retinal + H+ + NADH => 11-cis-retinol + NAD+  (cytosol)
   Genes: HSD17B6 or RDH5 or RDH16 or RLBP1 or DHRS4 or SDR16C5 or DHRS4L2 or RBP3 Closed in the default model.

27. MAR08711
   11-cis-retinol <=> retinol  (cytosol)

28. MAR06631, EC 1.1.1.1, 1.1.1.105
   NAD+ + retinol => H+ + NADH + retinal  (cytosol)
   Genes: HSD17B6 or RDH5 or ADHFE1 or SDR16C5 or ADH6 or ADH1A or ADH7 or ADH1B or ADH5 or ADH4 or ADH1C Closed in the default model.

29. MAR06672
   13-cis-retinal <=> retinal  (cytosol)
   Evidence: PMID 9647871

30. MAR06690
   APE + H+ + H2O <=> PE-LD pool + retinal  (cytosol)

31. MAR06691
   A2PE-H2 + H2O <=> APE + H+ + retinal  (cytosol)

32. MAR08702
   9-cis-retinal <=> retinal  (cytosol)

33. MAR06634, EC 1.14.-.-
   NADPH + O2 + retinol => 4-oxoretinol + H+ + H2O + NADP+  (cytosol)
   Genes: CYP26A1

34. MAR06641, EC 1.14.-.-
   H+ + NADPH + O2 + retinol => 4-hydroxyvitamin A1 + H2O + NADP+  (cytosol)
   Genes: CYP26B1
   Evidence: PMID 9581846

35. MAR06643
   retinol => 9-cis-retinol  (cytosol)
   Genes: RBP2 or RBP1

36. MAR06645
   retinol => 13-cis-retinol  (cytosol)
   Genes: RBP2 or RBP1

37. MAR08710, EC 1.1.1.315
   13-cis-retinal + H+ + NADH <=> 13-cis-retinol + NAD+  (cytosol)
   Genes: RDH5

38. MAR08709, EC 1.1.1.105
   11-cis-retinal + H+ + NADPH => 11-cis-retinol + NADP+  (cytosol)
   Genes: HSD17B6 or RDH5 or RDH16 or RLBP1 or DHRS4 or SDR16C5 or DHRS4L2 or RBP3 Closed in the default model.

39. MAR08700
   H+ + NADPH + O2 + retinoate => 4-hydroxyretinoic acid + H2O + NADP+  (cytosol)
   Genes: CYP2J2 or CYP2C9 or CYP2C8 Closed in the default model.

40. MAR06637, EC 3.1.1.64
   H2O + retinyl-ester => 11-cis-retinol + H+ + fatty acid pool  (cytosol)
   Genes: RPE65 Closed in the default model.

41. MAR06642, EC 1.14.-.-
   H+ + NADPH + O2 + retinol => 4-hydroxyvitamin A1 + H2O + NADP+  (endoplasmic reticulum)
   Genes: CYP26B1
   Evidence: PMID 9581846

42. MAR06644, EC 1.1.1.105
   9-cis-retinal + H+ + NADH => 9-cis-retinol + NAD+  (cytosol)
   Genes: HSD17B6 or RDH5 or RDH16 or RLBP1 or DHRS4 or SDR16C5 or DHRS4L2 or RBP3 Closed in the default model.

43. MAR06653, EC 1.14.14.1
   9-cis-retinal + H+ + NADPH + O2 => 4-OH-9-cis-retinal + H2O + NADP+  (cytosol)
   Genes: CYP1A2
   Evidence: PMID 9647871

44. MAR06655, EC 1.14.14.1
   4-OH-9-cis-retinal + H+ + NADPH + O2 => 4-oxo-9-cis-retinal + 2 H2O + NADP+  (cytosol)
   Genes: CYP1A2

45. MAR06659
   9-cis-retinoate => retinoate  (cytosol)
   Evidence: PMID 9647871 Closed in the default model.

46. MAR06664, EC 1.14.-.-
   9-cis-retinoate + NADPH + O2 => 4-oxo-9-cis-retinoate + H+ + H2O + NADP+  (cytosol)
   Genes: CYP26B1
   Evidence: PMID 12091498, 10823918

47. MAR06668, EC 2.4.1.17
   4-oxo-9-cis-retinoate + UDP-glucuronate <=> 4-oxo-9-cis-retinoyl-beta-glucuronide + UDP  (cytosol)
   Genes: UGT2B10 or UGT2A3 or UGT2B28 or UGT3A1 or UGT2B4 or UGT1A6 or UGT3A2 or UGT2B7 or UGT2A1 or UGT2B15 or UGT2B17 or UGT2B11 or UGT1A5 or UGT1A9 or UGT1A1 or UGT1A8 or UGT1A10 or UGT1A3 or UGT1A7 or UGT1A4
   Evidence: PMID 8295481

48. MAR06674, EC 1.2.1.36
   13-cis-retinal + H2O + NAD+ => 2 H+ + NADH + retinoate  (endoplasmic reticulum)
   Genes: ALDH1A2 or ALDH1A1
   Evidence: PMID 10559215 Closed in the default model.

49. MAR06675, EC 1.2.1.36
   13-cis-retinal + H2O + NAD+ => 13-cis-retinoate + 2 H+ + NADH  (cytosol)
   Genes: ALDH1A2 or ALDH1A1
   Evidence: PMID 10559215, 11007799 Closed in the default model.

50. MAR06661
   13-cis-retinoate => retinoate  (cytosol)
   Genes: GSTM1
   Evidence: PMID 9647871 Closed in the default model.

51. MAR06679, EC 2.4.1.17
   13-cis-retinoate + UDP-glucuronate => 13-cis-retinoyl-glucuronide + UDP  (cytosol)
   Genes: UGT2B10 or UGT2A3 or UGT2B28 or UGT3A1 or UGT2B4 or UGT1A6 or UGT3A2 or UGT2B7 or UGT2A1 or UGT2B15 or UGT2B17 or UGT2B11 or UGT1A5 or UGT1A9 or UGT1A1 or UGT1A8 or UGT1A10 or UGT1A3 or UGT1A7 or UGT1A4
   Evidence: PMID 10702251

52. MAR06687, EC 1.14.-.-
   13-cis-retinoate + H+ + NADPH + O2 => 5,8-epoxy-13-cis-retinoate + H2O + NADP+  (cytosol)
   Genes: CYP26B1
   Evidence: PMID 11221542

53. MAR06676, EC 1.2.1.36
   13-cis-retinal + H2O + NAD+ => 13-cis-retinoate + 2 H+ + NADH  (endoplasmic reticulum)
   Genes: ALDH1A2 or ALDH1A1
   Evidence: PMID 10559215, 11007799 Closed in the default model.

54. MAR06662
   13-cis-retinoate => retinoate  (endoplasmic reticulum)
   Evidence: PMID 9647871 Closed in the default model.

55. MAR06680, EC 2.4.1.17
   13-cis-retinoate + UDP-glucuronate => 13-cis-retinoyl-beta-D-glucuronide + UDP  (endoplasmic reticulum)
   Genes: UGT2B10 or UGT2A3 or UGT2B28 or UGT3A1 or UGT2B4 or UGT1A6 or UGT3A2 or UGT2B7 or UGT2A1 or UGT2B15 or UGT2B17 or UGT2B11 or UGT1A5 or UGT1A9 or UGT1A1 or UGT1A8 or UGT1A10 or UGT1A3 or UGT1A7 or UGT1A4
   Evidence: PMID 10702251

56. MAR06682, EC 1.14.-.-
   13-cis-retinoate + H+ + NADPH + O2 => 4-oxo-13-cis-retinoate + H2O + NADP+  (endoplasmic reticulum)
   Genes: CYP26B1
   Evidence: PMID 12091498, 10823918

57. MAR08717, EC 2.4.1.17
   13-cis-retinoate + UDP-glucuronate => 13-cis-retinoyl-glucuronide + UDP  (endoplasmic reticulum)
   Genes: UGT1A1 or UGT1A8 or UGT1A10 Closed in the default model.

58. MAR06677, EC 1.14.-.-
   13-cis-retinal + H+ + NADPH + O2 => 4-OH-13-cis-retinal + H2O + NADP+  (cytosol)
   Genes: CYP26A1
   Evidence: PMID 9647871

59. MAR06678, EC 1.14.-.-
   13-cis-retinal + H+ + NADPH + O2 => 4-OH-13-cis-retinal + H2O + NADP+  (endoplasmic reticulum)
   Genes: CYP26A1
   Evidence: PMID 9647871

60. MAR06692
   A2PE-H2 + FAD <=> A2PE + FADH2  (cytosol)

61. MAR06693
   A2PE + H2O <=> H+ + N-retinylidene-N-retinylethanolamine + phosphatidate-LD-PE pool  (cytosol)

62. MAR08697, EC 3.1.6.14
   beta-carotene + O2 => 2 retinal  (cytosol)
   Genes: BCO1

63. MAR08699
   13-cis-retinal + H2O + NADP+ => 13-cis-retinoate + 2 H+ + NADPH  (cytosol) Closed in the default model.

Subsystem: Retinol metabolism